One subsystem of Path2Models BMID000000140392, a genome-scale metabolic model of Desulfomicrobium baculatum (strain DSM 4028 / VKM B-1378): 16 reactions and 12 genes.
The model assigns no subsystems; reactions are grouped by the KEGG pathway of their KEGG reaction, so a group may be only a fragment of its pathway. Arrows are two-way because the pipeline did not curate directions.

1. chorismate:L-glutamine aminotransferase, EC 2.6.1.85
   chorismate(2-) + L-glutamine zwitterion <=> 4-amino-4-deoxychorismate(1-) + L-glutamate  (intracellular)
   Genes: Dbac_0380 or MetaCyc_GI50_397_MONOMER

2. 4-amino-4-deoxychorismate pyruvate-lyase, EC 4.1.3.38
   H(+) + pyruvate + 4-aminobenzoate <=> 4-amino-4-deoxychorismate(1-)  (intracellular)
   Genes: Dbac_0380 or MetaCyc_GI50_1833_MONOMER

3. Tetrahydrofolyl-[Glu](n):L-glutamate gamma-ligase (ADP-forming), EC 6.3.2.17
   Tetrahydrofolyl-[Glu](n) + ATP + L-glutamate <=> Tetrahydrofolyl-[Glu](n) + ADP + phosphate  (intracellular)
   Genes: Dbac_0505

4. Tetrahydrofolate:L-glutamate gamma-ligase (ADP-forming), EC 6.3.2.17
   ATP + (6S)-5,6,7,8-tetrahydrofolate + L-glutamate <=> a tetrahydrofolate-glutamate + ADP + phosphate  (intracellular)
   Genes: Dbac_0505

5. 7,8-dihydropteroate:L-glutamate ligase (ADP-forming), EC 6.3.2.12, 6.3.2.17
   H(+) + dihydrofolate(2-) + ADP + phosphate <=> ATP + L-glutamate + 7,8-dihydropteroate  (intracellular)
   Genes: Dbac_0505 or MetaCyc_GI50_526_MONOMER

6. 2-amino-4-hydroxy-6-hydroxymethyl-7,8-dihydropteridine-diphosphate:4-aminobenzoate 2-amino-4-hydroxydihydropteridine-6-methenyltransferase, EC 2.5.1.15
   2-Amino-4-hydroxy-6-hydroxymethyl-7,8-dihydropteridine diphosphate + 4-aminobenzoate <=> diphosphate(3-) + 7,8-dihydropteroate  (intracellular)
   Genes: Dbac_0254 or MetaCyc_GI50_264_MONOMER

7. 2-amino-4-hydroxy-6-hydroxymethyl-7,8-dihydropteridine:4-aminobenzoate 2-amino-4-hydroxydihydropteridine-6-methenyltransferase, EC 2.5.1.15
   H2O + 7,8-dihydropteroate <=> 4-aminobenzoate + 2-amino-6-(hydroxymethyl)-7,8-dihydropteridin-4-ol  (intracellular)
   Genes: Dbac_0254

8. ATP:2-amino-4-hydroxy-6-hydroxymethyl-7,8-dihydropteridine 6'-pyrophosphotransferase, EC 2.7.6.3
   H(+) + 2-Amino-4-hydroxy-6-hydroxymethyl-7,8-dihydropteridine diphosphate + AMP <=> ATP + 2-amino-6-(hydroxymethyl)-7,8-dihydropteridin-4-ol  (intracellular)
   Genes: Dbac_1456 or MetaCyc_GI50_1491_MONOMER

9. 2-amino-4-hydroxy-6-(D-erythro-1,2,3-trihydroxypropyl)-7,8-dihydropteridine glycolaldehyde-lyase, EC 4.1.2.25
   7,8-dihydroneopterin <=> glycolaldehyde + 2-amino-6-(hydroxymethyl)-7,8-dihydropteridin-4-ol  (intracellular)

10. GTP 8,9-lyase (cyclic pyranopterin monophosphate-forming), EC 4.1.99.18
   H2O + GTP <=> diphosphate(3-) + cyclic pyranopterin monophosphate hydrate  (intracellular)
   Genes: Dbac_0240 or Dbac_3477

11. R04638, EC 3.6.1.-, 3.6.1.n4
   H2O + 7,8-dihydroneopterin 3'-triphosphate(4-) <=> H(+) + diphosphate(3-) + 7,8-dihydroneopterin 3'-phosphate(2-)  (intracellular)

12. R04621, EC 3.6.1.-
   phosphate + 7,8-dihydroneopterin <=> 7,8-dihydroneopterin 3'-phosphate(2-) + H2O  (intracellular)

13. 5,6,7,8-tetrahydrofolate:NADP+ oxidoreductase, EC 1.5.1.3
   H(+) + dihydrofolate(2-) + NADPH <=> NADP(+) + (6S)-5,6,7,8-tetrahydrofolate  (intracellular)

14. 7-aminomethyl-7-carbaguanine:NADP+ oxidoreductase, EC 1.7.1.13
   3 H(+) + 7-cyano-7-deazaguanine + 2 NADPH <=> 7-ammoniomethyl-7-deazaguanine + 2 NADP(+)  (intracellular)

15. 2-amino-4-hydroxy-6-(erythro-1,2,3-trihydroxypropyl) dihydropteridine triphosphate lyase, EC 4.2.3.12
   H(+) + triphosphate(4-) + 6-pyruvoyl-5,6,7,8-tetrahydropterin <=> H(+) + 7,8-dihydroneopterin 3'-triphosphate(4-)  (intracellular)
   Genes: Dbac_0097

16. 7,8-dihydroneopterin 3'-triphosphate acetaldehyde-lyase (6-carboxy-5,6,7,8-tetrahydropterin and triphosphate-forming), EC 4.1.2.50
   H(+) + H2O + 7,8-dihydroneopterin 3'-triphosphate(4-) <=> 2 H(+) + 6-carboxy-5,6,7,8-tetrahydropterin + triphosphate(4-) + acetaldehyde  (intracellular)
   Genes: Dbac_0097

Subsystem: Folate biosynthesis